# Glycolysis / Gluconeogenesis - Aeromonas sp. ASNIH5
KEGG pathway aes00010
Organism: Aeromonas sp. ASNIH5 (Prokaryotes > Bacteria > other Gammaproteobacteria > Aeromonas)
The steps and any description are KEGG's general ones. This genome's genes are matched to them by orthology.
Only part of this genome's gene assignments is listed here.
Class: Metabolism > Carbohydrate metabolism

Gluconeogenesis, oxaloacetate => fructose-6P (module M00003, complete in this genome)
1) Oxaloacetate => Phosphoenolpyruvate. ATP + Oxaloacetate <=> ADP + Phosphoenolpyruvate + CO2 (R00341, EC 4.1.1.49). Catalysed by phosphoenolpyruvate carboxykinase (ATP): pckA (C2U30_11035).
2) Phosphoenolpyruvate <=> 2-Phospho-D-glycerate. Reaction R00658.
3) 2-Phospho-D-glycerate <=> 3-Phospho-D-glycerate. Reaction R01518.
4) 3-Phospho-D-glycerate <=> 3-Phospho-D-glyceroyl phosphate. ATP + 3-Phospho-D-glycerate <=> ADP + 3-Phospho-D-glyceroyl phosphate (R01512, EC 2.7.2.3). Catalysed by phosphoglycerate kinase: pgk (C2U30_10660).
5) 3-Phospho-D-glyceroyl phosphate <=> D-Glyceraldehyde 3-phosphate. D-Glyceraldehyde 3-phosphate + Orthophosphate + NAD+ <=> 3-Phospho-D-glyceroyl phosphate + NADH + H+ (R01061, EC 1.2.1.12, 1.2.1.59). Catalysed by glyceraldehyde 3-phosphate dehydrogenase (phosphorylating): C2U30_08700, gap (C2U30_18435); glyceraldehyde-3-phosphate dehydrogenase (NAD(P)+) (phosphorylating): C2U30_09530. Alternatively: D-Glyceraldehyde 3-phosphate + Orthophosphate + NADP+ <=> 3-Phospho-D-glyceroyl phosphate + NADPH + H+ (R01063, EC 1.2.1.59). Catalysed by glyceraldehyde-3-phosphate dehydrogenase (NAD(P)+) (phosphorylating): C2U30_09530.
6) D-Glyceraldehyde 3-phosphate <=> Glycerone phosphate (R01015, EC 5.3.1.1). Catalysed by triosephosphate isomerase (TIM): C2U30_02150, C2U30_08450.
7) Glycerone phosphate + D-Glyceraldehyde 3-phosphate <=> D-Fructose 1,6-bisphosphate. Reaction R01068.
8) D-Fructose 1,6-bisphosphate => D-Fructose 6-phosphate. D-Fructose 1,6-bisphosphate + H2O <=> D-Fructose 6-phosphate + Orthophosphate (R00762, EC 3.1.3.11). Catalysed by fructose-1,6-bisphosphatase II: glpX (C2U30_16620); fructose-1,6-bisphosphatase I: C2U30_03975.

Glycolysis (Embden-Meyerhof pathway), glucose => pyruvate (module M00001, complete in this genome)
1) alpha-D-Glucose => alpha-D-Glucose 6-phosphate. Reaction R01786 or R02189 or R09085.
2) alpha-D-Glucose 6-phosphate <=> D-Fructose 6-phosphate. Reaction R13199.
3) D-Fructose 6-phosphate => D-Fructose 1,6-bisphosphate. ATP + D-Fructose 6-phosphate <=> ADP + D-Fructose 1,6-bisphosphate (R00756, EC 2.7.1.11). Catalysed by 6-phosphofructokinase 1: pfkA (C2U30_02145).
4) D-Fructose 1,6-bisphosphate <=> Glycerone phosphate + D-Glyceraldehyde 3-phosphate. Reaction R01068.
5) Glycerone phosphate <=> D-Glyceraldehyde 3-phosphate. Reaction R01015 (C2U30_02150, C2U30_08450), as in step 6 of module M00003.
6) D-Glyceraldehyde 3-phosphate <=> 3-Phospho-D-glyceroyl phosphate. Reaction R01061 (C2U30_08700, gap, C2U30_09530), as in step 5 of module M00003. Alternatively: Reaction R01063 (C2U30_09530), as in step 5 of module M00003.
7) 3-Phospho-D-glyceroyl phosphate <=> 3-Phospho-D-glycerate. Reaction R01512 (pgk), as in step 4 of module M00003.
8) 3-Phospho-D-glycerate <=> 2-Phospho-D-glycerate. Reaction R01518.
9) 2-Phospho-D-glycerate <=> Phosphoenolpyruvate. Reaction R00658.
10) Phosphoenolpyruvate => Pyruvate. ATP + Pyruvate <=> ADP + Phosphoenolpyruvate (R00200, EC 2.7.1.40). Catalysed by pyruvate kinase: C2U30_21520, pyk (C2U30_22140).

Pyruvate oxidation, pyruvate => acetyl-CoA (module M00307, complete in this genome)
1) Pyruvate + Thiamin diphosphate => 2-(alpha-Hydroxyethyl)thiamine diphosphate. Pyruvate + Thiamin diphosphate <=> 2-(alpha-Hydroxyethyl)thiamine diphosphate + CO2 (R00014, EC 1.2.4.1). Catalysed by pyruvate dehydrogenase E1 component: aceE (C2U30_17005).
2) 2-(alpha-Hydroxyethyl)thiamine diphosphate + Enzyme N6-(lipoyl)lysine <=> [Dihydrolipoyllysine-residue acetyltransferase] S-acetyldihydrolipoyllysine + Thiamin diphosphate (R03270, EC 1.2.4.1). Catalysed by pyruvate dehydrogenase E1 component: aceE.
3) [Dihydrolipoyllysine-residue acetyltransferase] S-acetyldihydrolipoyllysine <=> Acetyl-CoA + Enzyme N6-(dihydrolipoyl)lysine. Acetyl-CoA + Enzyme N6-(dihydrolipoyl)lysine <=> CoA + [Dihydrolipoyllysine-residue acetyltransferase] S-acetyldihydrolipoyllysine (R02569, EC 2.3.1.12). Catalysed by pyruvate dehydrogenase E2 component (dihydrolipoyllysine-residue acetyltransferase): aceF (C2U30_17010).
Alternative to steps 1-3: Pyruvate => Acetyl-CoA. Pyruvate + CoA + NAD+ <=> Acetyl-CoA + CO2 + NADH + H+ (R00209, EC 1.2.1.104). Catalysed by pyruvate dehydrogenase E1 component: aceE; dihydrolipoyl dehydrogenase: lpdA (C2U30_17015); pyruvate dehydrogenase E2 component (dihydrolipoyllysine-residue acetyltransferase): aceF. Alternatively: 2 Reduced ferredoxin + Acetyl-CoA + CO2 + 2 H+ <=> 2 Oxidized ferredoxin + Pyruvate + CoA (R01196, EC 1.2.7.1). Catalysed by pyruvate-ferredoxin/flavodoxin oxidoreductase: nifJ (C2U30_06540). Alternatively: Pyruvate + CoA + Oxidized flavodoxin <=> Acetyl-CoA + CO2 + Reduced flavodoxin (R10866, EC 1.2.8.1). Catalysed by pyruvate-ferredoxin/flavodoxin oxidoreductase: nifJ.
4) Enzyme N6-(dihydrolipoyl)lysine <=> Enzyme N6-(lipoyl)lysine. Enzyme N6-(dihydrolipoyl)lysine + NAD+ <=> Enzyme N6-(lipoyl)lysine + NADH + H+ (R07618, EC 1.8.1.4). Catalysed by dihydrolipoyl dehydrogenase: lpdA.

Further reactions
alpha-D-Glucose <=> beta-D-Glucose (R01602, EC 5.1.3.3). Catalysed by aldose 1-epimerase: C2U30_13045.
alpha-D-Glucose 6-phosphate <=> beta-D-Glucose 6-phosphate (R02739, EC 5.1.3.15). Catalysed by glucose-6-phosphate 1-epimerase: C2U30_18430.
Pyruvate <=> Phosphoenolpyruvate. ATP + Pyruvate + H2O <=> AMP + Phosphoenolpyruvate + Orthophosphate (R00199, EC 2.7.9.2). Catalysed by pyruvate, water dikinase: C2U30_00715.
Acetate => Acetyl-CoA. ATP + Acetate + CoA <=> AMP + Diphosphate + Acetyl-CoA (R00235, EC 6.2.1.1). Catalysed by acetyl-CoA synthetase: acs (C2U30_08610).
Acetaldehyde <=> Acetate. Acetaldehyde + NADP+ + H2O <=> Acetate + NADPH + H+ (R00711, EC 1.2.1.-). Catalysed by aldehyde dehydrogenase: C2U30_20815.
Ethanol <=> Acetaldehyde. Ethanol + NAD+ <=> Acetaldehyde + NADH + H+ (R00754, EC 1.1.1.1). Catalysed by S-(hydroxymethyl)glutathione dehydrogenase / alcohol dehydrogenase: C2U30_15350; acetaldehyde dehydrogenase / alcohol dehydrogenase: C2U30_05270; alcohol dehydrogenase: C2U30_06710.
D-Glucose => alpha-D-Glucose 6-phosphate. Protein N(pi)-phospho-L-histidine + D-Glucose <=> Protein histidine + alpha-D-Glucose 6-phosphate (R02738, EC 2.7.1.199). Catalysed by sugar PTS system EIIA component: C2U30_21280; glucose PTS system EIICB or EIICBA component: C2U30_20470.
Salicin => Salicin 6-phosphate. Protein N(pi)-phospho-L-histidine + Salicin <=> Protein histidine + Salicin 6-phosphate (R04394, EC 2.7.1.-). Catalysed by beta-glucoside (arbutin/salicin/cellobiose) PTS system EIICB component: C2U30_04190; sugar PTS system EIIA component: C2U30_21280.
Salicin 6-phosphate => beta-D-Glucose 6-phosphate. Salicin 6-phosphate + H2O <=> Salicyl alcohol + beta-D-Glucose 6-phosphate (R05134, EC 3.2.1.86). Catalysed by 6-phospho-beta-glucosidase: C2U30_03640, C2U30_04195.
Arbutin => Arbutin 6-phosphate. Protein N(pi)-phospho-L-histidine + Arbutin <=> Protein histidine + Arbutin 6-phosphate (R05132, EC 2.7.1.-). Catalysed by beta-glucoside (arbutin/salicin/cellobiose) PTS system EIICB component: C2U30_04190; sugar PTS system EIIA component: C2U30_21280.
Arbutin 6-phosphate => beta-D-Glucose 6-phosphate. Arbutin 6-phosphate + H2O <=> Hydroquinone + beta-D-Glucose 6-phosphate (R05133, EC 3.2.1.86). Catalysed by 6-phospho-beta-glucosidase: C2U30_03640, C2U30_04195.

Modules complete in this genome
Glycolysis, core module involving three-carbon compounds (M00002)
Gluconeogenesis, oxaloacetate => fructose-6P (M00003)
Glycolysis (Embden-Meyerhof pathway), glucose => pyruvate (M00001)
Pyruvate oxidation, pyruvate => acetyl-CoA (M00307)
